Pentose and glucuronate interconversions in Escherichia coli P0302308 13
Subsystem of AGORA2 Escherichia coli P0302308 13, a genome-scale metabolic model of Escherichia coli P0302308 13, version 2.01. It holds 17 reactions and 17 genes.

reaction | equation | compartment | EC | gene rule | PMID
A5PISO: arabinose-5-phosphate isomerase | D-ribulose 5-phosphate(2-) <=> D-Arabinose 5-phosphate | cytosol | 5.3.1.13 | ECP030230813_RS19545 | -
ALTRH: altronate hydrolase | D-Altronate => 2-Dehydro-3-deoxy-D-gluconate + Water | cytosol | 4.2.1.7 | ECP030230813_RS18975 | -
DDGLK: 2-dehydro-3-deoxygluconokinase | 2-Dehydro-3-deoxy-D-gluconate + ATP => 2-Dehydro-3-deoxy-D-gluconate 6-phosphate + ADP + proton | cytosol | 2.7.1.178, 2.7.1.45 | ECP030230813_RS21265 | -
ARAI: L-arabinose isomerase | L-arabinose <=> L-Ribulose | cytosol | 5.3.1.4 | ECP030230813_RS02605 | -
GUI1: glucuronate isomerase (D-glucuronate) | D-glucuronate <=> D-Fructuronate | cytosol | 5.3.1.12 | ECP030230813_RS18980 | -
MANAO: Mannonate oxidoreductase | D-Mannonate + Nicotinamide adenine dinucleotide <=> D-Fructuronate + proton + Nicotinamide adenine dinucleotide - reduced | cytosol | 1.1.1.57 | ECP030230813_RS10705 or ECP030230813_RS25865 | -
GUI2: glucuronate isomerase (D-galacturonate) | D-Galacturonate <=> D-Tagaturonate | cytosol | 5.3.1.12 | ECP030230813_RS18980 | -
TAGURr: tagaturonate reductase | D-Altronate + Nicotinamide adenine dinucleotide <=> proton + Nicotinamide adenine dinucleotide - reduced + D-Tagaturonate | cytosol | 1.1.1.58 | ECP030230813_RS10560 | -
KG6PDC: 3-keto-L-gulonate 6-phosphate decarboxylase | 3-keto-L-gulonate-6-phosphate + proton => Carbon dioxide + L-Xylulose 5-phosphate | cytosol | 4.1.1.85 | ECP030230813_RS24785 | -
RB5PE: L-ribulose-5-phosphate 3-epimerase | L-Ribulose 5-phosphate <=> L-Xylulose 5-phosphate | cytosol | 5.1.3.22, 5.-.-.- | 1116161.3.3902_38.peg or 1116161.3.4760_37.peg | -
LCARRy: Lacaldehyde reductase (R-propane-1,2-diol forming), NADPH | proton + (R)-lactaldehyde + Nicotinamide adenine dinucleotide phosphate - reduced <=> (R)-propane-1,2-diol + Nicotinamide adenine dinucleotide phosphate | cytosol | 1.1.1.21 | ECP030230813_RS12995 | -
MNNH: D-mannonate hydrolyase | D-Mannonate => 2-Dehydro-3-deoxy-D-gluconate + Water | cytosol | 4.2.1.8 | ECP030230813_RS25860 | -
RBP4E: L-ribulose-phosphate 4-epimerase | L-Ribulose 5-phosphate <=> D-xylulose 5-phosphate(2-) | cytosol | 5.1.3.4 | ECP030230813_RS02600 | -
RMK2: Rhamnulokinase | ATP + L-xylulose <=> ADP + proton + L-Xylulose 1-phosphate | cytosol | 2.7.1.5 | ECP030230813_RS23225 | -
XYLI1: xylose isomerase | aldehydo-D-xylose <=> D-xylulose | cytosol | 5.3.1.5 | ECP030230813_RS21495 | -
3DGUR: 3-Dehydro-L-gulonate:NAD+ 2-oxidoreductase | 3-dehydro-L-gulonate + Nicotinamide adenine dinucleotide phosphate <=> (4R,5S)-4,5,6-trihydroxy-2,3-dioxohexanoate + proton + Nicotinamide adenine dinucleotide phosphate - reduced | cytosol | 1.1.1.130 | ECP030230813_RS21550 | -
DOGULNR: 2,3 dioxo-L-gulonate reductase | (4R,5S)-4,5,6-trihydroxy-2,3-dioxohexanoate + proton + Nicotinamide adenine dinucleotide - reduced => 3-dehydro-L-gulonate + Nicotinamide adenine dinucleotide | cytosol | 1.1.1.- | ECP030230813_RS21550 | -